Path2Models BMID000000141062: Valine, leucine and isoleucine biosynthesis
Organism: Klebsiella pneumoniae subsp. pneumoniae (strain HS11286)
24 reactions and 20 genes.
The model assigns no subsystems; reactions are grouped by the KEGG pathway of their KEGG reaction, so a group may be only a fragment of its pathway. Arrows are two-way because the pipeline did not curate directions.

- H2O + citraconate(2-) <-> D-erythro-3-methylmalate(2-) in the intracellular. R03898 (EC 4.2.1.35), encoded by KPHS_07920 or KPHS_07930.
- NADH(2-) + CO(2) + 2-oxobutanoate <-> D-erythro-3-methylmalate(2-) + NAD(+) in the intracellular. (2R,3S)-3-methylmalate:NAD+ oxidoreductase (EC 1.1.1.85, 1.1.1.n5), encoded by KPHS_07940.
- H(+) + NADH(2-) + (2S)-2-isopropyl-3-oxosuccinate(2-) <-> NAD(+) + (2R,3S)-3-isopropylmalate(2-) in the intracellular. 3-Isopropylmalate:NAD+ oxidoreductase (EC 1.1.1.85), encoded by KPHS_07940.
- (2R,3S)-3-isopropylmalate(2-) <-> 2-isopropylmaleate(2-) + H2O in the intracellular. 3-Isopropylmalate hydro-lyase (EC 4.2.1.33), encoded by KPHS_07920 or KPHS_07930.
- (2S)-2-isopropylmalate(2-) <-> 2-isopropylmaleate(2-) + H2O in the intracellular. 2-Isopropylmalate hydro-lyase (EC 4.2.1.33), encoded by KPHS_07920 or KPHS_07930.
- H(+) + NADH(2-) + NH4(+) + 4-methyl-2-oxopentanoate <-> L-leucine zwitterion + H2O + NAD(+) in the intracellular. L-leucine:NAD+ oxidoreductase (deaminating) (EC 1.4.1.9), encoded by KPHS_01160.
- 4-methyl-2-oxopentanoate + L-glutamate <-> L-leucine zwitterion + 2-oxoglutarate in the intracellular. L-Leucine:2-oxoglutarate aminotransferase (EC 2.6.1.42, 2.6.1.6, 2.6.1.67), encoded by KPHS_01160.
- 3-methyl-2-oxobutanoate + L-glutamate <-> L-valine zwitterion + 2-oxoglutarate in the intracellular. L-Valine:2-oxoglutarate aminotransferase (EC 2.6.1.42, 2.6.1.6), encoded by KPHS_01160 or KPHS_37480 or KPHS_50950.
- 2-oxoglutarate + L-isoleucine zwitterion <-> (S)-3-methyl-2-oxovalerate + L-glutamate in the intracellular. L-Isoleucine:2-oxoglutarate aminotransferase (EC 2.6.1.42, 2.6.1.67), encoded by KPHS_01160.
- H2O + (S)-3-methyl-2-oxovalerate <-> (2R,3R)-2,3-dihydroxy-3-methylpentanoate in the intracellular. (R)-2,3-Dihydroxy-3-methylpentanoate hydro-lyase (EC 4.2.1.9), encoded by KPHS_01170.
- H(+) + (R)-3-hydroxy-3-methyl-2-oxopentanoate + NADPH <-> (2R,3R)-2,3-dihydroxy-3-methylpentanoate + NADP(+) in the intracellular. (R)-2,3-Dihydroxy-3-methylpentanoate:NADP+ oxidoreductase (isomerizing) (EC 1.1.1.86), encoded by KPHS_01200.
- H(+) + 3-hydroxy-3-methyl-2-oxobutanoate + NADPH <-> NADP(+) + 2,3-dihydroxy-3-methylbutanoate in the intracellular. (R)-2,3-Dihydroxy-3-methylbutanoate:NADP+ oxidoreductase (isomerizing) (EC 1.1.1.86), encoded by KPHS_01200.
- 2,3-dihydroxy-3-methylbutanoate <-> H2O + 3-methyl-2-oxobutanoate in the intracellular. 2,3-Dihydroxy-3-methylbutanoate hydro-lyase (EC 4.2.1.9), encoded by KPHS_01170.
- H2O + acetyl-CoA(4-) + 3-methyl-2-oxobutanoate <-> H(+) + CoA + (2S)-2-isopropylmalate(2-) in the intracellular. acetyl-CoA:3-methyl-2-oxobutanoate C-acetyltransferase (thioester-hydrolysing, carboxymethyl-forming) (EC 2.3.3.13, 4.1.3.12), encoded by KPHS_07950 or KPHS_40910.
- 3-methyl-2-oxobutanoate + L-alanine zwitterion <-> L-valine zwitterion + pyruvate in the intracellular. L-Valine:pyruvate aminotransferase (EC 2.6.1.66), encoded by KPHS_37480 or KPHS_50950 or KPHS_01160.
- H(+) + 2-oxobutanoate + pyruvate <-> (S)-2-hydroxy-2-ethyl-3-oxobutanoate + CO(2) in the intracellular. pyruvate:2-oxobutanoate acetaldehydetransferase (decarboxylating) (EC 2.2.1.6, 4.1.3.18), encoded by KPHS_01140 or KPHS_01150 or KPHS_07980 or KPHS_07990 or KPHS_30400 or KPHS_41600 or KPHS_52440 or KPHS_52450.
- (S)-2-hydroxy-2-ethyl-3-oxobutanoate <-> (R)-3-hydroxy-3-methyl-2-oxopentanoate in the intracellular. (S)-2-Aceto-2-hydroxybutanoate:NADP+ oxidoreductase (isomerizing) (EC 1.1.1.86, 5.4.99.3), encoded by KPHS_01200.
- H(+) + 2 pyruvate <-> CO(2) + 2-acetyllactate in the intracellular. pyruvate:pyruvate acetaldehydetransferase (decarboxylating) (EC 2.2.1.6, 4.1.3.18), encoded by KPHS_01140 or KPHS_01150 or KPHS_07980 or KPHS_07990 or KPHS_30400 or KPHS_41600 or KPHS_52440 or KPHS_52450.
- 3-hydroxy-3-methyl-2-oxobutanoate <-> 2-acetyllactate in the intracellular. 2-Acetolactate methylmutase (EC 1.1.1.86, 5.4.99.3), encoded by KPHS_01200.
- H(+) + (2S)-2-isopropyl-3-oxosuccinate(2-) <-> CO(2) + 4-methyl-2-oxopentanoate in the intracellular. R01652 (EC 1.1.1.85), encoded by KPHS_07940.
- H(+) + NADH(2-) + NH4(+) + 3-methyl-2-oxobutanoate <-> L-valine zwitterion + H2O + NAD(+) in the intracellular. L-Valine:NAD+ oxidoreductase(deaminating) (EC 1.4.1.23, 1.4.1.9), encoded by KPHS_01160 or KPHS_37480 or KPHS_50950.
- H2O + L-isoleucine zwitterion + NAD(+) <-> H(+) + NADH(2-) + NH4(+) + (S)-3-methyl-2-oxovalerate in the intracellular. L-Isoleucine:NAD+ oxidoreductase(deaminating) (EC 1.4.1.9), encoded by KPHS_01160.
- NH4(+) + 2-oxobutanoate <-> L-threonine zwitterion in the intracellular. L-threonine ammonia-lyase (2-oxobutanoate-forming) (EC 4.3.1.19), encoded by KPHS_01180 or KPHS_33020.
- H2O + citraconate(2-) <-> D-citramalate(2-) in the intracellular. (R)-2-Methylmalate hydro-lyase (EC 4.2.1.35), encoded by KPHS_07920 or KPHS_07930.